One subsystem of Lactobacillus salivarius cp400 (Tjmoutinho/Lactobacillus), a genome-scale metabolic model of Ligilactobacillus salivarius cp400: 22 reactions and 28 genes.
The model file names no subsystems; reactions are grouped by the subsystem or pathway that their identifiers have in BiGG, VMH, KEGG or MetaCyc, so a group may be only a fragment of its pathway.

1. ATP:oxaloacetate carboxy-lyase (transphosphorylating;phosphoenolpyruvate-forming), EC 4.1.1.49
   ATP + Oxaloacetate -> ADP + CO2 + Phosphoenolpyruvate  (cytosol)
   Genes: 1273133_._3_._peg_._1334

2. ITP:oxaloacetate carboxy-lyase (adding ITP; phosphoenolpyruvate-forming), EC 4.1.1.32
   Oxaloacetate + ITP <-> CO2 + Phosphoenolpyruvate + IDP  (cytosol)
   Genes: 1273133_._3_._peg_._597

3. ATP:pyruvate 2-O-phosphotransferase, EC 2.7.1.40
   ATP + Pyruvate <-> ADP + Phosphoenolpyruvate + H+  (cytosol)
   Genes: 1273133_._3_._peg_._591

4. 2-phospho-D-glycerate hydro-lyase (phosphoenolpyruvate-forming), EC 4.2.1.11
   2-Phospho-D-glycerate <-> H2O + Phosphoenolpyruvate  (cytosol)
   Genes: 1273133_._3_._peg_._290

5. Salicin 6-phosphate glucohydrolase, EC 3.2.1.86
   H2O + Salicin-6P -> beta-D-Glucose 6-phosphate + Saligenin  (cytosol)
   Genes: 1273133_._3_._peg_._1137 or 1273133_._3_._peg_._1137

6. beta-D-Glucose 6-phosphate ketol-isomerase, EC 5.3.1.9
   beta-D-Glucose 6-phosphate <-> D-fructose-6-phosphate  (cytosol)
   Genes: 1273133_._3_._peg_._2047

7. ATP:beta-D-glucose 6-phosphotransferase, EC 2.7.1.1, 2.7.1.2
   ATP + beta-D-Glucose <-> ADP + H+ + beta-D-Glucose 6-phosphate  (cytosol)
   Genes: 1273133_._3_._peg_._370

8. alpha-D-Glucose 6-phosphate ketol-isomerase, EC 5.1.3.15, 5.3.1.9
   D-glucose-6-phosphate <-> beta-D-Glucose 6-phosphate  (cytosol)
   Genes: 1273133_._3_._peg_._2047

9. D-Glyceraldehyde-3-phosphate:NAD+ oxidoreductase(phosphorylating), EC 1.2.1.12, 1.2.1.59
   NAD + Phosphate + Glyceraldehyde3-phosphate <-> NADH + H+ + 1,3-Bisphospho-D-glycerate  (cytosol)
   Genes: 1273133_._3_._peg_._287

10. ATP:3-phospho-D-glycerate 1-phosphotransferase, EC 2.7.2.3
   ATP + 3-Phosphoglycerate <-> ADP + 1,3-Bisphospho-D-glycerate  (cytosol)
   Genes: 1273133_._3_._peg_._288

11. 3-phospho-D-glycerate 1,2-phosphomutase, EC 5.4.2.1, 5.4.2.4
   H+ + 1,3-Bisphospho-D-glycerate <-> DPG  (cytosol)
   Genes: 1273133_._3_._peg_._277

12. GTP:oxaloacetate carboxy-lyase (adding GTP;phosphoenolpyruvate-forming), EC 4.1.1.32
   Oxaloacetate + GTP -> CO2 + GDP + Phosphoenolpyruvate  (cytosol)
   Genes: 1273133_._3_._peg_._597

13. (S)-Lactate:NAD+ oxidoreductase, EC 1.1.1.27
   NAD + L-Lactate <-> NADH + Pyruvate + H+  (cytosol)
   Genes: (1273133_._3_._peg_._1086 or 1273133_._3_._peg_._501 or 1273133_._3_._peg_._743) or (1273133_._3_._peg_._1086 or 1273133_._3_._peg_._501 or 1273133_._3_._peg_._743)

14. pyruvate:thiamin diphosphate acetaldehydetransferase (decarboxylating), EC 1.2.4.1, 2.2.1.6, 4.1.1.1
   Pyruvate + TPP + H+ -> CO2 + 2-Hydroxyethyl-ThPP  (cytosol)
   Genes: 1273133_._3_._peg_._1623 or (1273133_._3_._peg_._164 and 1273133_._3_._peg_._165)

15. 2-(alpha-Hydroxyethyl)thiamine diphosphate:lipoamide, EC 1.2.4.1
   Lipoamide + 2-Hydroxyethyl-ThPP <-> TPP + S-Acetyldihydrolipoamide  (cytosol)
   Genes: 1273133_._3_._peg_._164 and 1273133_._3_._peg_._165

16. acetyl-CoA:enzyme N6-(dihydrolipoyl)lysine S-acetyltransferase, EC 2.3.1.12
   Acetyl-CoA + Dihydrolipoamide <-> CoA + S-Acetyldihydrolipoamide  (cytosol)
   Genes: 1273133_._3_._peg_._163

17. D-glyceraldehyde-3-phosphate aldose-ketose-isomerase, EC 5.3.1.1
   Glyceraldehyde3-phosphate <-> Glycerone-phosphate  (cytosol)
   Genes: 1273133_._3_._peg_._289

18. Arbutin 6-phosphate glucohydrolase, EC 3.2.1.86
   H2O + Arbutin-6P -> Quinol + beta-D-Glucose 6-phosphate  (cytosol)
   Genes: 1273133_._3_._peg_._1137 or 1273133_._3_._peg_._1137

19. 2-Phospho-D-glycerate 2,3-phosphomutase, EC 5.4.2.1, 5.4.2.11, 5.4.2.12
   2-Phospho-D-glycerate <-> 3-Phosphoglycerate  (cytosol)
   Genes: 1273133_._3_._peg_._1226 or 1273133_._3_._peg_._1518 or 1273133_._3_._peg_._1707 or 1273133_._3_._peg_._962

20. Ethanol:NAD+ oxidoreductase, EC 1.1.1.1, 1.1.1.71
   NAD + Ethanol <-> NADH + H+ + Acetaldehyde  (cytosol)
   Genes: (1273133_._3_._peg_._1213 or 1273133_._3_._peg_._1393 or 1273133_._3_._peg_._29) or (1273133_._3_._peg_._1213 or 1273133_._3_._peg_._1393 or 1273133_._3_._peg_._29)

21. alpha-D-Glucose 1-phosphate 1,6-phosphomutase, EC 5.4.2.2, 5.4.2.5
   Glucose-1-phosphate <-> D-glucose-6-phosphate  (cytosol)
   Genes: 1273133_._3_._peg_._1912

22. D-glucose 1-epimerase, EC 5.1.3.3
   D-Glucose <-> beta-D-Glucose  (cytosol)
   Genes: 1273133_._3_._peg_._1702 or 1273133_._3_._peg_._1910

Genes: 1273133_._3_._peg_._1334, 1273133_._3_._peg_._164, 1273133_._3_._peg_._165, 1273133_._3_._peg_._597, 1273133_._3_._peg_._591, 1273133_._3_._peg_._1137, 1273133_._3_._peg_._287, 1273133_._3_._peg_._2047, 1273133_._3_._peg_._1086, 1273133_._3_._peg_._501, 1273133_._3_._peg_._743, 1273133_._3_._peg_._289, 1273133_._3_._peg_._163, 1273133_._3_._peg_._370, 1273133_._3_._peg_._288, 1273133_._3_._peg_._1226, 1273133_._3_._peg_._1518, 1273133_._3_._peg_._1707, 1273133_._3_._peg_._962, 1273133_._3_._peg_._1213, 1273133_._3_._peg_._1393, 1273133_._3_._peg_._29, 1273133_._3_._peg_._1623, 1273133_._3_._peg_._290, 1273133_._3_._peg_._277, 1273133_._3_._peg_._1912, 1273133_._3_._peg_._1702, 1273133_._3_._peg_._1910

Subsystem: Glycolysis / Gluconeogenesis